# One carbon pool by folate - Vibrio sp. STUT-A16
KEGG pathway vis00670
Organism: Vibrio sp. STUT-A16 (Prokaryotes > Bacteria > other Gammaproteobacteria > Vibrio)
Genes are placed on KEGG's reference pathway by orthology. The organism may not use every step.
Only part of this genome's gene assignments is listed here.
Class: Metabolism > Metabolism of cofactors and vitamins

C1-unit interconversion, prokaryotes (module M00140, complete in this genome)
Step 1: Tetrahydrofolate <=> 5,10-Methylenetetrahydrofolate. 5,10-Methylenetetrahydrofolate + Glycine + H2O <=> Tetrahydrofolate + L-Serine (R00945, EC 2.1.2.1). Catalysed by glycine hydroxymethyltransferase: glyA1 (VspSTUT16_24090), glyA2 (VspSTUT16_32540).
Step 2: 5,10-Methylenetetrahydrofolate <=> 5,10-Methenyltetrahydrofolate. 5,10-Methylenetetrahydrofolate + NADP+ <=> 5,10-Methenyltetrahydrofolate + NADPH (R01220, EC 1.5.1.5). Catalysed by methylenetetrahydrofolate dehydrogenase (NADP+) / methenyltetrahydrofolate cyclohydrolase: folD (VspSTUT16_22580).
Step 3: 5,10-Methenyltetrahydrofolate <=> 10-Formyltetrahydrofolate. 5,10-Methenyltetrahydrofolate + H2O <=> 10-Formyltetrahydrofolate + H+ (R01655, EC 3.5.4.9). Catalysed by methylenetetrahydrofolate dehydrogenase (NADP+) / methenyltetrahydrofolate cyclohydrolase: folD.
Step 4: 10-Formyltetrahydrofolate <=> Tetrahydrofolate. Tetrahydrofolate + Formate + ATP <=> ADP + Orthophosphate + 10-Formyltetrahydrofolate (R00943, EC 6.3.4.3). Catalysed by formate--tetrahydrofolate ligase: fhs (VspSTUT16_32250).

Betaine biosynthesis, choline => betaine (module M00555, complete in this genome)
Step 1: Choline => Betaine aldehyde. Choline + Acceptor <=> Betaine aldehyde + Reduced acceptor (R01025, EC 1.1.99.1). Catalysed by choline dehydrogenase: betA (VspSTUT16_33880).
Step 2: Betaine aldehyde => Betaine. Betaine aldehyde + NAD+ + H2O <=> Betaine + NADH + 2 H+ (R02565, EC 1.2.1.8). Catalysed by betaine-aldehyde dehydrogenase: betB (VspSTUT16_33890). Alternatively: Betaine aldehyde + NADP+ + H2O <=> Betaine + NADPH + 2 H+ (R02566, EC 1.2.1.8). Catalysed by betaine-aldehyde dehydrogenase: betB.

Further reactions
  L-Methionine => S-Adenosyl-L-methionine. Orthophosphate + Diphosphate + S-Adenosyl-L-methionine <=> ATP + L-Methionine + H2O (R00177, EC 2.5.1.6). Catalysed by S-adenosylmethionine synthetase: metK (VspSTUT16_04210).
  5-Methyltetrahydrofolate <=> Tetrahydrofolate. 5-Methyltetrahydrofolate + L-Homocysteine <=> Tetrahydrofolate + L-Methionine (R00946, EC 2.1.1.13). Catalysed by 5-methyltetrahydrofolate--homocysteine methyltransferase: metH (VspSTUT16_03120).
  5,10-Methylenetetrahydrofolate <=> Dihydrofolate. dUMP + 5,10-Methylenetetrahydrofolate <=> Dihydrofolate + dTMP (R02101, EC 2.1.1.45). Catalysed by thymidylate synthase: thyA (VspSTUT16_25850).
  5,10-Methenyltetrahydrofolate => Tetrahydrofolate. 5'-Phosphoribosylglycinamide + 5,10-Methenyltetrahydrofolate + H2O <=> 5'-Phosphoribosyl-N-formylglycinamide + Tetrahydrofolate (R04326, EC 2.1.2.2). Catalysed by phosphoribosylglycinamide formyltransferase 1: purN (VspSTUT16_07790).
  10-Formyltetrahydrofolate => Tetrahydrofolate. 10-Formyltetrahydrofolate + H2O <=> Formate + Tetrahydrofolate (R00944, EC 3.5.1.10). Catalysed by formyltetrahydrofolate deformylase: purU (VspSTUT16_22740).
  10-Formyltetrahydrofolate <=> Tetrahydrofolate. 10-Formyltetrahydrofolate + 5'-Phosphoribosylglycinamide <=> Tetrahydrofolate + 5'-Phosphoribosyl-N-formylglycinamide (R04325, EC 2.1.2.2). Catalysed by phosphoribosylglycinamide formyltransferase 1: purN.
  10-Formyltetrahydrofolate <=> Tetrahydrofolate. 10-Formyltetrahydrofolate + 1-(5'-Phosphoribosyl)-5-amino-4-imidazolecarboxamide <=> Tetrahydrofolate + 1-(5'-Phosphoribosyl)-5-formamido-4-imidazolecarboxamide (R04560, EC 2.1.2.3). Catalysed by phosphoribosylaminoimidazolecarboxamide formyltransferase / IMP cyclohydrolase: purH (VspSTUT16_01490).

Other genes on the map
  gcvP (VspSTUT16_32560): glycine cleavage system P protein (glycine dehydrogenase) [K00281; EC 1.4.4.2]
  gcvH (VspSTUT16_32550): glycine cleavage system H protein [K02437]

Modules complete in this genome
  C1-unit interconversion, prokaryotes (M00140)
  Betaine biosynthesis, choline => betaine (M00555)
